A KEGG organism pathway
Organism: Actinomyces sp. oral taxon 414 (Prokaryotes > Bacteria > Actinomycetota > Actinomyces)
Derived from the reference map by orthology, which does not show that the pathway is active here.

## Reaction sequence 1 (genes listed for only part of it)
(1) Tetrahydrofolate <=> 5,10-Methylenetetrahydrofolate. 5,10-Methylenetetrahydrofolate + Glycine + H2O <=> Tetrahydrofolate + L-Serine (R00945, EC 2.1.2.1). Catalysed by glycine hydroxymethyltransferase: AM609_02780.
(2) 5,10-Methylenetetrahydrofolate <=> 5,10-Methenyltetrahydrofolate. 5,10-Methylenetetrahydrofolate + NADP+ <=> 5,10-Methenyltetrahydrofolate + NADPH (R01220, EC 1.5.1.5). Catalysed by methylenetetrahydrofolate dehydrogenase (NADP+) / methenyltetrahydrofolate cyclohydrolase: AM609_02785.
(3) 5,10-Methenyltetrahydrofolate <=> 10-Formyltetrahydrofolate. 5,10-Methenyltetrahydrofolate + H2O <=> 10-Formyltetrahydrofolate + H+ (R01655, EC 3.5.4.9). Catalysed by methylenetetrahydrofolate dehydrogenase (NADP+) / methenyltetrahydrofolate cyclohydrolase: AM609_02785.
(4) 10-Formyltetrahydrofolate <=> Tetrahydrofolate. Reaction R00943. No gene is listed for this step.

## Further reactions
  L-Methionine => S-Adenosyl-L-methionine. Orthophosphate + Diphosphate + S-Adenosyl-L-methionine <=> ATP + L-Methionine + H2O (R00177, EC 2.5.1.6). Catalysed by S-adenosylmethionine synthetase: AM609_06850.
  Tetrahydrofolate <=> 5,10-Methylenetetrahydrofolate. [Protein]-S8-aminomethyldihydrolipoyllysine + Tetrahydrofolate <=> Dihydrolipoylprotein + 5,10-Methylenetetrahydrofolate + Ammonia (R04125, EC 2.1.2.10). Catalysed by glycine cleavage system T protein (aminomethyltransferase): AM609_04385.
  5,10-Methylenetetrahydrofolate <=> Dihydrofolate. dUMP + 5,10-Methylenetetrahydrofolate <=> Dihydrofolate + dTMP (R02101, EC 2.1.1.45). Catalysed by thymidylate synthase: AM609_08795.
  Dihydrofolate <=> Tetrahydrofolate. Tetrahydrofolate + NAD+ <=> Dihydrofolate + NADH + H+ (R00936, EC 1.5.1.3). Catalysed by dihydrofolate reductase: AM609_08800.
  Dihydrofolate <=> Tetrahydrofolate. Tetrahydrofolate + NADP+ <=> Dihydrofolate + NADPH + H+ (R00939, EC 1.5.1.3). Catalysed by dihydrofolate reductase: AM609_08800.
  5,10-Methylenetetrahydrofolate => 5-Methyltetrahydrofolate. 5-Methyltetrahydrofolate + NAD+ <=> 5,10-Methylenetetrahydrofolate + NADH + H+ (R07168, EC 1.5.1.54). Catalysed by methylenetetrahydrofolate reductase (NADH): AM609_00250.
  5,10-Methenyltetrahydrofolate => Folinic acid. Folinic acid <=> 5,10-Methenyltetrahydrofolate + H2O (R02300, EC 2.1.2.10). Catalysed by glycine cleavage system T protein (aminomethyltransferase): AM609_04385.
  Folinic acid => 5,10-Methenyltetrahydrofolate. ATP + Folinic acid + H+ <=> ADP + Orthophosphate + 5,10-Methenyltetrahydrofolate (R02301, EC 6.3.3.2). Catalysed by 5-formyltetrahydrofolate cyclo-ligase: AM609_11370.
  10-Formyltetrahydrofolate => Tetrahydrofolate. 10-Formyltetrahydrofolate + H2O <=> Formate + Tetrahydrofolate (R00944, EC 3.5.1.10). Catalysed by formyltetrahydrofolate deformylase: purU (AM609_02725).
  10-Formyltetrahydrofolate <=> Tetrahydrofolate. 10-Formyltetrahydrofolate + 1-(5'-Phosphoribosyl)-5-amino-4-imidazolecarboxamide <=> Tetrahydrofolate + 1-(5'-Phosphoribosyl)-5-formamido-4-imidazolecarboxamide (R04560, EC 2.1.2.3). Catalysed by phosphoribosylaminoimidazolecarboxamide formyltransferase / IMP cyclohydrolase: purH (AM609_09190).
  Folate => Tetrahydrofolate. Tetrahydrofolate + 2 NAD+ <=> Folate + 2 NADH + 2 H+ (R00937, EC 1.5.1.3). Catalysed by dihydrofolate reductase: AM609_08800.
  Folate => Tetrahydrofolate. Tetrahydrofolate + 2 NADP+ <=> Folate + 2 NADPH + 2 H+ (R00940, EC 1.5.1.3). Catalysed by dihydrofolate reductase: AM609_08800.
  Folate <=> Dihydrofolate. Dihydrofolate + NAD+ <=> Folate + NADH + H+ (R02235, EC 1.5.1.3). Catalysed by dihydrofolate reductase: AM609_08800.
  Folate <=> Dihydrofolate. Dihydrofolate + NADP+ <=> Folate + NADPH + H+ (R02236, EC 1.5.1.3). Catalysed by dihydrofolate reductase: AM609_08800.

## Other genes on the map
  AM609_04390: glycine dehydrogenase [K00281; EC 1.4.4.2]
  AM609_07300: dihydrolipoamide dehydrogenase [K00382; EC 1.8.1.4]
  AM609_04380: glycine cleavage system protein H [K02437]

Name of this pathway: One carbon pool by folate - Actinomyces sp. oral taxon 414
KEGG pathway acq00670
Class: Metabolism > Metabolism of cofactors and vitamins

## Modules complete in this genome
  Glycine cleavage system (M00621)
